Path2Models BMID000000141156: Aminobenzoate degradation
Organism: Escherichia coli (strain SE11)
7 reactions and 12 genes.
The model assigns no subsystems; reactions are grouped by the KEGG pathway of their KEGG reaction, so a group may be only a fragment of its pathway. Arrows are two-way because the pipeline did not curate directions.

1. (S)-3-Hydroxybutanoyl-CoA hydro-lyase, EC 4.2.1.-, 4.2.1.116, 4.2.1.17, 4.2.1.55
   H2O + crotonoyl-CoA(4-) ⇌ (S)-3-hydroxybutanoyl-CoA(4-)  (intracellular)
   Genes: ECSE_1478 or ECSE_2650 or ECSE_4132 or MetaCyc_GHUU_1500_MONOMER or MetaCyc_GHUU_1507_MONOMER
   KEGG R03026

2. 4-Nitrophenyl phosphate phosphohydrolase, EC 3.1.3.1, 3.1.3.2, 3.1.3.41
   H2O + 4-nitrophenyl phosphate ⇌ H(+) + 4-nitrophenolate + phosphate  (intracellular)
   Genes: ECSE_0404 or ECSE_1042 or ECSE_4349
   KEGG R03024

3. Anthranilate,NADH:oxygen oxidoreductase (1,2-hydroxylating, deaminating, decarboxylating), EC 1.14.12.1
   3 H(+) + NADH(2-) + anthranilate + dioxygen ⇌ CO(2) + NH4(+) + catechol + NAD(+)  (intracellular)
   Genes: ECSE_2827 or ECSE_2829
   KEGG R00823

4. Anthranilate,NADPH:oxygen oxidoreductase (1,2-hydroxylating, deaminating, decarboxylating), EC 1.14.12.1
   3 H(+) + anthranilate + dioxygen + NADPH ⇌ CO(2) + NH4(+) + catechol + NADP(+)  (intracellular)
   Genes: ECSE_2827 or ECSE_2829
   KEGG R00825

5. Benzoyl phosphate phosphohydrolase, EC 3.6.1.7
   H2O + Benzoyl phosphate ⇌ 2 H(+) + benzoate + phosphate  (intracellular)
   Genes: ECSE_1030
   KEGG R01421

6. benzoate:CoA ligase (AMP-forming), EC 6.2.1.25
   diphosphate(3-) + AMP + benzoyl-CoA ⇌ CoA + benzoate + ATP  (intracellular)
   KEGG R01422

7. R05420, EC 3.1.1.-, 3.1.1.92
   H2O + 4-sulfomuconolactone ⇌ H(+) + maleylacetate + HSO(3)(-)  (intracellular)
   Genes: ECSE_0501
   KEGG R05420

Genes: ECSE_1478, ECSE_2650, ECSE_4132, MetaCyc_GHUU_1500_MONOMER, MetaCyc_GHUU_1507_MONOMER, ECSE_0404, ECSE_1042, ECSE_4349, ECSE_2827, ECSE_2829, ECSE_1030, ECSE_0501